# Phosphatidylethanolamine Biosynthesis PE(20:1(13Z)/20:1(13Z)) (SMP0071792, PW072808)

Organism: Arabidopsis thaliana
Category: Metabolite Pathway / Metabolic

## Description
Phosphatidylethanolamines (PE) are a class of phospholipids that incorporate a phosphoric acid headgroup into a diacylglycerol backbone. They are the second most abundant phospholipid in eukaryotic cell membranes, and contrary to phosphatidylcholine, it is concentrated with phosphatidylserine in the cell membrane's inner leaflet. In Arabidopsis thaliana, there exist two phosphatidylethanolamine biosynthesis pathways. The first pathway consists of mainly enzymes localized to either the cytosol or the cell membrane. Cell membrane-localized enzymes in this pathway are not drawn as such for clarity. Instead, they are indicated with a dark green colour and appear to be free floating in the cytosol. This first pathway begins with serine decarboxylase catalyzing the biosynthesis of ethanolamine from serine. It requires pyridoxal 5'-phosphate as a cofactor. Next, choline/ethanolamine kinase, localized to the cell membrane, catalyzes the conversion of ethanolamine to phosphoethanolamine. Then ethanolamine-phosphate cytidylyltransferase, localized to the mitochondria outer membrane, catalyzes the conversion of phosphoethanolamine to CDP-ethanolamine. Last, choline/ethanolaminephosphotransferase, localized to the cell membrane, catalyzes phosphatidylethanolamine CDP-ethanolamine, respectively. The second pathway consists of mainly enzymes localized to the endoplasmic reticulum membrane (also depicted in dark green in the image. Beginning in the cytosol, glycerol-3-phosphate dehydrogenase [NAD(+)] catalyzes the interconversion of glycerone phosphate (from glycolysis) and glycerol 3-phosphate. After glycerol 3-phosphate enters the endoplasmic reticulum, glycerol-3-phosphate acyltransferase esterifies the acyl-group from acyl-CoA to the sn-1 position of glycerol-3-phosphate. Third, 1-acyl-sn-glycerol-3-phosphate acyltransferase 2 catalyzes the conversion of lysophosphatidic acid (LPA or 1-acyl-sn-glycerol 3-phosphate) into phosphatidic acid (PA or 1,2-diacyl-sn-glycerol 3-phosphate) by incorporating an acyl moiety at the 2nd position. Fourth, phosphatidate cytidylyltransferase catalyzes the conversion of a 1,2-diacyl-sn-glycerol 3-phosphate into a CDP-diacylglycerol. It requires a magnesium ion as a cofactor. Fifth, CDP-diacylglycerol--serine O-phosphatidyltransferase catalyzes the synthesis of phosphatidylserine from L-serine and a CDP-diacylglycerol. Last, phosphatidylserine decarboxylase catalyzes the formation of phosphatidylethanolamine from phosphatidylserine. It requires pyruvate as a cofactor.

## Reactions and transport
1. Hydrogen Ion + L-Serine => Ethanolamine + Carbon dioxide; catalysed by serine decarboxylase (EMB1075); EC 4.1.1.-
2. Ethanolamine + Adenosine triphosphate => Adenosine diphosphate + Hydrogen Ion + O-Phosphoethanolamine; catalysed by choline/ethanolamine kinase (CK1); EC 2.7.1.82
3. Cytidine triphosphate + O-Phosphoethanolamine => CDP-Ethanolamine + Pyrophosphate; catalysed by ethanolamine-phosphate cytidylyltransferase (PECT1); EC 2.7.7.14
4. NADH + Dihydroxyacetone phosphate + Hydrogen Ion <=> NAD + Glycerol 3-phosphate; catalysed by glycerol-3-phosphate dehydrogenase [NAD(+)] (GPDHC1); EC 1.1.1.8
5. Transport: Glycerol 3-phosphate [Cytosol] => Glycerol 3-phosphate [Endoplasmic Reticulum]
6. Paullinoyl-CoA + Glycerol 3-phosphate => Coenzyme A + LPA(20:1(13Z)/0:0); catalysed by glycerol-3-phosphate acyltransferase 1 (GPAT1)
7. Paullinoyl-CoA + LPA(20:1(13Z)/0:0) => Coenzyme A + PA(20:1(13Z)/20:1(13Z)); catalysed by 1-acyl-sn-glycerol-3-phosphate acyltransferase 2 (LPAT2)
8. Cytidine triphosphate + PA(20:1(13Z)/20:1(13Z)) => Pyrophosphate + CDP-DG(20:1(13Z)/20:1(13Z)); catalysed by phosphatidate cytidylyltransferase 1 (CDS1)
9. L-Serine + CDP-DG(20:1(13Z)/20:1(13Z)) => Cytidine monophosphate + PS(20:1(13Z)/20:1(13Z)); catalysed by CDP-diacylglycerol--serine O-phosphatidyltransferase (PSS1)
10. PS(20:1(13Z)/20:1(13Z)) => Carbon dioxide + PE(20:1(13Z)/20:1(13Z)); catalysed by phosphatidylserine decarboxylase proenzyme 3 (PSD3)
11. Transport: PE(20:1(13Z)/20:1(13Z)) [Endoplasmic Reticulum] => PE(20:1(13Z)/20:1(13Z)) [Cytosol]
12. Water + PE(20:1(13Z)/20:1(13Z)) => Ethanolamine + PA(20:1(13Z)/20:1(13Z)); catalysed by phospholipase D alpha (PLDALPHA1)
13. Water + PE(20:1(13Z)/20:1(13Z)) => DG(20:1(13Z)/20:1(13Z)/0:0) + O-Phosphoethanolamine; catalysed by non-specific phospholipase C4 (NPC4)
14. CDP-Ethanolamine + DG(20:1(13Z)/20:1(13Z)/0:0) => Cytidine monophosphate + PE(20:1(13Z)/20:1(13Z)); catalysed by choline/ethanolaminephosphotransferase 1 (AAPT1)

## Linked pathways
Phosphatidylcholine Biosynthesis via O-Phosphoethanolamine; Glycolysis via Dihydroxyacetone phosphate

## Proteins
choline/ethanolamine kinase (CK1, Q9M9H6); serine decarboxylase (EMB1075, Q9MA74); phospholipase D alpha (PLDALPHA1, Q38882); phosphatidylserine decarboxylase proenzyme 3 (PSD3, A4GNA8); non-specific phospholipase C4 (NPC4, Q9SRQ7); choline/ethanolaminephosphotransferase 1 (AAPT1, O82567); ethanolamine-phosphate cytidylyltransferase (PECT1, Q9ZVI9); CDP-diacylglycerol--serine O-phosphatidyltransferase (PSS1, F4HXY7); 1-acyl-sn-glycerol-3-phosphate acyltransferase 2 (LPAT2, Q8LG50); phosphatidate cytidylyltransferase 1 (CDS1, O04928); glycerol-3-phosphate dehydrogenase [NAD(+)] (GPDHC1, O22216); glycerol-3-phosphate acyltransferase 1 (GPAT1, Q9SHJ5)

## Metabolites
Adenosine diphosphate; Adenosine triphosphate; CDP-DG(20:1(13Z)/20:1(13Z)); CDP-Ethanolamine; Carbon dioxide; Coenzyme A; Cytidine monophosphate; Cytidine triphosphate; DG(20:1(13Z)/20:1(13Z)/0:0); Dihydroxyacetone phosphate; Ethanolamine; Glycerol 3-phosphate; Hydrogen Ion; L-Serine; LPA(20:1(13Z)/0:0); NAD; NADH; O-Phosphoethanolamine; PA(20:1(13Z)/20:1(13Z)); PE(20:1(13Z)/20:1(13Z)); PS(20:1(13Z)/20:1(13Z)); Paullinoyl-CoA; Pyrophosphate; Water

## References
PMID 21554450, PMID 15772283, PMID 22791820, PMID 23995083, PMID 15147879, PMID 11130712, PMID 27862469, PMID 14593172